Arginine biosynthesis in Saccharomyces cerevisiae S288C
Subsystem of Model Exported from COBRA Toolbox (hongzhonglu/yeast_GEM_multi_omics_analysis), a genome-scale metabolic model of Saccharomyces cerevisiae S288C. It holds 8 reactions and 7 genes.

- ATP + N-acetyl-L-glutamate -> ADP + N-acetyl-L-gamma-glutamyl phosphate in the cytoplasm. acetylglutamate kinase, encoded by ARG56.
- H+ + N-acetyl-L-gamma-glutamyl phosphate + NADPH -> 2-acetamido-5-oxopentanoate + NADP(+) + phosphate in the cytoplasm. N-acetyl-g-glutamyl-phosphate reductase, encoded by ARG56.
- 2-acetamido-5-oxopentanoate + L-glutamate -> 2-oxoglutarate + N(2)-acetyl-L-ornithine in the cytoplasm. acteylornithine transaminase, encoded by ARG8.
- L-glutamate + N(2)-acetyl-L-ornithine -> N-acetyl-L-glutamate + ornithine in the cytoplasm. ornithine transacetylase, encoded by ARG7.
- H2O + L-arginine -> ornithine + urea in the cytoplasm. arginase, encoded by CAR1.
- carbamoyl phosphate + ornithine -> H+ + L-citrulline + phosphate in the cytoplasm. ornithine carbamoyltransferase, encoded by ARG3.
- ATP + L-aspartate + L-citrulline <-> (N(omega)-L-arginino)succinic acid + AMP + diphosphate + H+ in the cytoplasm. argininosuccinate synthase, encoded by ARG1. MetaNetX ID curated (PR #220)
- (N(omega)-L-arginino)succinic acid <-> fumarate + L-arginine in the cytoplasm. argininosuccinate lyase, encoded by ARG4. MetaNetX ID curated (PR #220)